One subsystem of The Consensus Genome-Scale Metabolic Model of Yeast (hongzhonglu/digital_cell_course), a genome-scale metabolic model of Saccharomyces cerevisiae S288C: 13 reactions and 7 genes.

reaction | equation | compartment | EC | gene rule | PMID
2-Deoxy-D-glucose 6-phosphate phosphohydrolase | H2O + 2-deoxy-D-glucose 6-phosphate ⇌ phosphate + 2-deoxy-D-glucose | cytoplasm | 3.1.3.68 | DOG2 [YHR043C] or DOG1 [YHR044C] | -
4-nitrophenyl phosphate phosphohydrolase | H2O + 4-nitrophenyl phosphate ⇌ H+ + phosphate + 4-nitrophenol | cytoplasm | 3.1.3.41 | PHO13 [YDL236W] | -
Fatty aldehyde dehydrogenase HFD1 (EC 1.2.1.3) | H2O + NAD + trans-3-Chloroallyl aldehyde ⇌ 2 H+ + NADH + trans-3-Chloroacrylic acid | cytoplasm | 1.2.1.3 | HFD1 [YMR110C] | -
Fatty aldehyde dehydrogenase HFD1 (EC 1.2.1.3) | H2O + NAD + cis-3-Chloroallyl aldehyde ⇌ 2 H+ + NADH + cis-3-Chloroacrylic acid | cytoplasm | 1.2.1.3 | HFD1 [YMR110C] | -
Chloroacetaldehyde:NAD+ oxidoreductase | H2O + NAD + Chloroacetaldehyde ⇌ 2 H+ + NADH + Chloroacetic acid | cytoplasm | 1.2.1.3 | HFD1 [YMR110C] | -
Aldehyde:NAD+ oxidoreductase | H2O + NAD + Perillyl aldehyde ⇌ 2 H+ + NADH + Perillic acid | cytoplasm | 1.2.1.3 | HFD1 [YMR110C] | -
beta-glucosidase (methyl-alpha-D-glucoside) | H2O + methyl alpha-D-glucopyranoside ⇌ D-glucose + methanol | cytoplasm | 3.2.1.21 | - | -
arabinose reductase (D-arabinose) | D-arabinose + H+ + NADPH → NADP(+) + D-arabinitol | cytoplasm | - | - | -
D-arabinose 1-dehydrogenase (NADP) | D-arabinose + NADP(+) → D-arabinono-1,4-lactone + H+ + NADPH | cytoplasm | 1.1.1.117 | ARA1 [YBR149W] | -
D-arabinono-1,4-lactone oxidase | D-arabinono-1,4-lactone + oxygen → dehydro-D-arabinono-1,4-lactone + H+ + hydrogen peroxide | cytoplasm | 1.1.3.37 | ALO1 [YML086C] | 10508108
Carboxylic ester hydrolases | acetate + H+ + Hydroquinone → H2O + 4-hydroxyphenyl acetate | cytoplasm | 3.1.1.-, 3.1.1.2 | - | -
3-oxopropanoate carboxy-lyase | H+ + 3-oxopropanoate → acetaldehyde + CO2 | cytoplasm | 4.1.1.-, 4.2.1.155 | - | -
D-ribulokinase | ATP + D-ribulose ⇌ ADP + D-ribulose 5-phosphate + H+ | cytoplasm | 2.7.1.47 | YDR109C | -

Genes: ALO1, ARA1, DOG2, DOG1, PHO13, HFD1, YDR109C

Subsystem: Alternate carbon metabolism